Biosynthesis of secondary metabolites - Brevibacillus choshinensis (part 2 of 3)
KEGG pathway bchs01110
Organism: Brevibacillus choshinensis (Prokaryotes > Bacteria > Bacilli > Brevibacillus)
Genes are placed on KEGG's reference pathway by orthology. The organism may not use every step.
Only part of this genome's gene assignments is listed here.

Ornithine-ammonia cycle (module M00978, partly present)
(4) L-Citrulline <=> N-(L-Arginino)succinate. ATP + L-Citrulline + L-Aspartate <=> AMP + Diphosphate + N-(L-Arginino)succinate (R01954, EC 6.3.4.5). Catalysed by argininosuccinate synthase: JNE38_28205.
(5) N-(L-Arginino)succinate <=> L-Arginine. N-(L-Arginino)succinate <=> Fumarate + L-Arginine (R01086, EC 4.3.2.1). Catalysed by argininosuccinate lyase: argH (JNE38_23465), argH (JNE38_23695), argH (JNE38_28200).
(6) L-Arginine <=> CO2 + Ammonia. Reaction R13308.

Phenylalanine biosynthesis, chorismate => phenylpyruvate => phenylalanine (module M00024, partly present)
(1) Chorismate <=> Prephenate (R01715, EC 5.4.99.5). Catalysed by chorismate mutase: aroH (JNE38_12795); chorismate mutase: JNE38_09960; 3-deoxy-7-phosphoheptulonate synthase / chorismate mutase: JNE38_21680.
(2) Prephenate <=> Phenylpyruvate. Prephenate <=> Phenylpyruvate + H2O + CO2 (R01373, EC 4.2.1.51, 4.2.1.91). Catalysed by cyclohexadienyl dehydratase: JNE38_15985, JNE38_29595; prephenate dehydratase: pheA (JNE38_09980).
(3) Phenylpyruvate <=> L-Phenylalanine. L-Phenylalanine + 2-Oxoglutarate <=> Phenylpyruvate + L-Glutamate (R00694, EC 2.6.1.9). Catalysed by histidinol-phosphate aminotransferase: JNE38_04530, JNE38_12830.

Further reactions
3-Oxo-OPC8-CoA <=> OPC6-CoA. OPC6-CoA + Acetyl-CoA <=> CoA + 3-Oxo-OPC8-CoA (R07891, EC 2.3.1.16). Catalysed by acetyl-CoA acyltransferase: JNE38_13470, JNE38_26625.
3-Oxo-OPC6-CoA <=> OPC4-CoA. OPC4-CoA + Acetyl-CoA <=> CoA + 3-Oxo-OPC6-CoA (R07895, EC 2.3.1.16). Catalysed by acetyl-CoA acyltransferase: JNE38_13470, JNE38_26625.
3-Oxo-OPC4-CoA <=> (+)-7-Isojasmonic acid CoA. (+)-7-Isojasmonic acid CoA + Acetyl-CoA <=> CoA + 3-Oxo-OPC4-CoA (R07899, EC 2.3.1.16). Catalysed by acetyl-CoA acyltransferase: JNE38_13470, JNE38_26625.
15-cis-Phytoene <=> 15,9'-dicis-Phytofluene. 15-cis-Phytoene + Plastoquinone <=> 15,9'-dicis-Phytofluene + Plastoquinol (R09653, EC 1.3.5.5). Catalysed by 15-cis-phytoene desaturase: JNE38_10480.
15,9'-dicis-Phytofluene <=> 9,15,9'-tricis-zeta-Carotene. 15,9'-dicis-Phytofluene + Plastoquinone <=> 9,15,9'-tricis-zeta-Carotene + Plastoquinol (R09654, EC 1.3.5.5). Catalysed by 15-cis-phytoene desaturase: JNE38_10480.
all-trans-Phytofluene <=> all-trans-zeta-Carotene. all-trans-Phytofluene + Acceptor <=> all-trans-zeta-Carotene + Reduced acceptor (R04787, EC 1.3.5.5). Catalysed by 15-cis-phytoene desaturase: JNE38_10480.
Acetyl-CoA <=> Acetoacetyl-CoA. 2 Acetyl-CoA <=> CoA + Acetoacetyl-CoA (R00238, EC 2.3.1.16, 2.3.1.9). Catalysed by acetyl-CoA C-acetyltransferase: JNE38_09180, JNE38_16355, JNE38_27080, JNE38_28770, JNE38_29005; acetyl-CoA acyltransferase: JNE38_13470, JNE38_26625.
(S)-3-Hydroxy-3-methylglutaryl-CoA <=> (R)-Mevalonate. (R)-Mevalonate + CoA + 2 NAD+ <=> (S)-3-Hydroxy-3-methylglutaryl-CoA + 2 NADH + 2 H+ (R02081, EC 1.1.1.88). Catalysed by hydroxymethylglutaryl-CoA reductase: JNE38_07855.
trans-Anhydromevalonate 5-phosphate <=> Isopentenyl phosphate. trans-Anhydromevalonate 5-phosphate <=> Isopentenyl phosphate + CO2 (R12895, EC 4.1.1.126). Catalysed by flavin prenyltransferase: JNE38_12755.
5-Methylphenazine-1-carboxylate <=> Pyocyanine. 5-Methylphenazine-1-carboxylate + NADH + Oxygen <=> Pyocyanine + NAD+ + CO2 + H2O (R11346, EC 1.14.13.218). Catalysed by 5-methylphenazine-1-carboxylate 1-monooxygenase: JNE38_15130.
(1R,6R)-6-Hydroxy-2-succinylcyclohexa-2,4-diene-1-carboxylate <=> 2-Succinylbenzoate. 2-Succinylbenzoate + H2O <=> (1R,6R)-6-Hydroxy-2-succinylcyclohexa-2,4-diene-1-carboxylate (R04031, EC 4.2.1.113). Catalysed by o-succinylbenzoate synthase: menC (JNE38_02065), menC (JNE38_21510).
2-Phosphoglycolate <=> Glycolate. 2-Phosphoglycolate + H2O <=> Glycolate + Orthophosphate (R01334, EC 3.1.3.18). Catalysed by phosphoglycolate phosphatase: JNE38_01240.
Glycolate + Oxygen <=> Glyoxylate + Hydrogen peroxide (R00475, EC 1.1.3.15). Catalysed by glycolate dehydrogenase FAD-linked subunit: JNE38_08225; glycolate dehydrogenase iron-sulfur subunit: JNE38_08230.
Hydrogen peroxide <=> Oxygen. 2 Hydrogen peroxide <=> Oxygen + 2 H2O (R00009, EC 1.11.1.6). Catalysed by catalase: JNE38_15495.
Glycine <=> L-Serine. 5,10-Methylenetetrahydrofolate + Glycine + H2O <=> Tetrahydrofolate + L-Serine (R00945, EC 2.1.2.1). Catalysed by glycine hydroxymethyltransferase: JNE38_28830.
Hydroxypyruvate <=> D-Glycerate. D-Glycerate + NAD+ <=> Hydroxypyruvate + NADH + H+ (R01388, EC 1.1.1.26, 1.1.1.81). Catalysed by glyoxylate reductase: JNE38_25775; glyoxylate/hydroxypyruvate/2-ketogluconate reductase: JNE38_13910, JNE38_24940.
Hydroxypyruvate <=> D-Glycerate. D-Glycerate + NADP+ <=> Hydroxypyruvate + NADPH + H+ (R01392, EC 1.1.1.79, 1.1.1.81). Catalysed by glyoxylate/hydroxypyruvate/2-ketogluconate reductase: JNE38_13910, JNE38_24940.
Glycine <=> Ammonia. Glycine + Tetrahydrofolate + NAD+ <=> 5,10-Methylenetetrahydrofolate + Ammonia + CO2 + NADH + H+ (R01221, EC 1.4.1.27). Catalysed by glycine cleavage system P protein (glycine dehydrogenase) subunit 1: gcvPA (JNE38_11930); glycine cleavage system P protein (glycine dehydrogenase) subunit 2: gcvPB (JNE38_11935); dihydrolipoyl dehydrogenase: lpdA (JNE38_12255), lpdA (JNE38_14460), lpdA (JNE38_14605), lpdA (JNE38_17245); glycine cleavage system T protein (aminomethyltransferase): gcvT (JNE38_11925); glycine cleavage system H protein: gcvH (JNE38_26450).
Demethylmenaquinol <=> Menaquinol. Demethylmenaquinol + S-Adenosyl-L-methionine <=> Menaquinol + S-Adenosyl-L-homocysteine (R09736, EC 2.1.1.163). Catalysed by demethylmenaquinone methyltransferase / 2-methoxy-6-polyprenyl-1,4-benzoquinol methylase: JNE38_12745.
4-Hydroxybenzoate + all-trans-Polyprenyl diphosphate <=> 4-Hydroxy-3-polyprenylbenzoate. all-trans-Polyprenyl diphosphate + 4-Hydroxybenzoate <=> 4-Hydroxy-3-polyprenylbenzoate + Diphosphate (R05000, EC 2.5.1.39). Catalysed by 4-hydroxybenzoate polyprenyltransferase: JNE38_12750.
4-Hydroxy-3-polyprenylbenzoate <=> 2-Polyprenylphenol. 2-Polyprenylphenol + CO2 <=> 4-Hydroxy-3-polyprenylbenzoate (R04985, EC 4.1.1.98). Catalysed by 4-hydroxy-3-polyprenylbenzoate decarboxylase: JNE38_16950; flavin prenyltransferase: JNE38_12755.
2-Methoxy-6-all-trans-polyprenyl-1,4-benzoquinol <=> 5-Methoxy-2-methyl-3-(all-trans-polyprenyl)benzene-1,4-diol. S-Adenosyl-L-methionine + 2-Methoxy-6-all-trans-polyprenyl-1,4-benzoquinol <=> S-Adenosyl-L-homocysteine + 5-Methoxy-2-methyl-3-(all-trans-polyprenyl)benzene-1,4-diol (R09737, EC 2.1.1.201). Catalysed by demethylmenaquinone methyltransferase / 2-methoxy-6-polyprenyl-1,4-benzoquinol methylase: JNE38_12745.
D-Fructose 6-phosphate <=> D-Mannose 6-phosphate. D-Mannose 6-phosphate <=> D-Fructose 6-phosphate (R00772, EC 5.3.1.8). Catalysed by glucose/mannose-6-phosphate isomerase: JNE38_23990.
D-Mannose 6-phosphate <=> D-Mannose 1-phosphate (R01818, EC 5.4.2.8). Catalysed by mannose-1-phosphate guanylyltransferase / phosphomannomutase: JNE38_19230.
D-Mannose 1-phosphate <=> GDP-mannose. GTP + D-Mannose 1-phosphate <=> Diphosphate + GDP-mannose (R00885, EC 2.7.7.13). Catalysed by mannose-1-phosphate guanylyltransferase: JNE38_09480, JNE38_22195; mannose-1-phosphate guanylyltransferase / phosphomannomutase: JNE38_19230.
Anthraniloyl-CoA <=> 2-Methylquinolin-4-ol. Anthraniloyl-CoA + 2 Malonyl-CoA <=> 2-Methylquinolin-4-ol + 3 CO2 + 3 CoA (R12049, EC 2.3.1.-). Catalysed by acyl carrier protein: acpP (JNE38_18165).
Indoleglycerol phosphate <=> Indole. Indoleglycerol phosphate <=> Indole + D-Glyceraldehyde 3-phosphate (R02340, EC 4.2.1.20). Catalysed by tryptophan synthase alpha chain: JNE38_12825; tryptophan synthase beta chain: trpB.
L-Methionine <=> S-Adenosyl-L-methionine. Orthophosphate + Diphosphate + S-Adenosyl-L-methionine <=> ATP + L-Methionine + H2O (R00177, EC 2.5.1.6). Catalysed by S-adenosylmethionine synthetase: JNE38_28460.
L-Serine <=> O-Phospho-L-serine. ATP + L-Serine <=> ADP + O-Phospho-L-serine (R12344, EC 2.7.1.225). Catalysed by L-serine kinase (ATP) / ParB family transcriptional regulator, heme-responsive regulator: JNE38_14390.
Amylose <=> Starch (R02110, EC 2.4.1.18). Catalysed by 1,4-alpha-glucan branching enzyme: JNE38_19235.
D-Glucose 1-phosphate <=> dTDP-glucose. dTTP + D-Glucose 1-phosphate <=> Diphosphate + dTDP-glucose (R02328, EC 2.7.7.24). Catalysed by glucose-1-phosphate thymidylyltransferase: JNE38_13030.
dTDP-4-dehydro-beta-L-rhamnose <=> dTDP-L-rhamnose. dTDP-L-rhamnose + NADP+ <=> dTDP-4-dehydro-beta-L-rhamnose + NADPH + H+ (R02777, EC 1.1.1.133). Catalysed by dTDP-4-dehydrorhamnose reductase: JNE38_23285.
Fe-coproporphyrin III <=> Heme. Fe-coproporphyrin III + 2 Hydrogen peroxide <=> Heme + 2 CO2 + 4 H2O (R11522, EC 1.3.98.5). Catalysed by hydrogen peroxide-dependent heme synthase: JNE38_23750.
L-Arogenate <=> L-Phenylalanine. L-Arogenate <=> L-Phenylalanine + H2O + CO2 (R00691, EC 4.2.1.51, 4.2.1.91). Catalysed by cyclohexadienyl dehydratase: JNE38_15985, JNE38_29595; prephenate dehydratase: pheA.
trans,trans-Farnesyl diphosphate <=> di-trans,poly-cis-Undecaprenyl diphosphate. trans,trans-Farnesyl diphosphate + 8 Isopentenyl diphosphate <=> di-trans,poly-cis-Undecaprenyl diphosphate + 8 Diphosphate (R06447, EC 2.5.1.31). Catalysed by undecaprenyl diphosphate synthase: JNE38_17750.
trans,trans-Farnesyl diphosphate <=> all-trans-Heptaprenyl diphosphate. trans,trans-Farnesyl diphosphate + 4 Isopentenyl diphosphate <=> all-trans-Heptaprenyl diphosphate + 4 Diphosphate (R09247, EC 2.5.1.30). Catalysed by heptaprenyl diphosphate synthase component 1: JNE38_12740; heptaprenyl diphosphate synthase component 2: JNE38_12765.
Acyl-carrier protein + Malonyl-CoA <=> Malonyl-[acyl-carrier protein]. Malonyl-CoA + Acyl-carrier protein <=> CoA + Malonyl-[acyl-carrier protein] (R01626, EC 2.3.1.39). Catalysed by [acyl-carrier-protein] S-malonyltransferase: fabD (JNE38_18175).
Acetyl-CoA <=> Malonyl-CoA. ATP + Acetyl-CoA + HCO3- <=> ADP + Orthophosphate + Malonyl-CoA (R00742, EC 6.4.1.2). Catalysed by acetyl-CoA carboxylase, biotin carboxylase subunit: accC (JNE38_12090), accC (JNE38_14095), JNE38_19585, JNE38_20490; acetyl-CoA carboxylase carboxyl transferase subunit alpha: accA (JNE38_07355); acetyl-CoA carboxylase carboxyl transferase subunit beta: JNE38_07350; acetyl-CoA carboxylase biotin carboxyl carrier protein: accB (JNE38_12085), accB (JNE38_14065), JNE38_14090, JNE38_19580, JNE38_20495, JNE38_27625.
Acetaldehyde <=> Acetate. Acetaldehyde + NAD+ + H2O <=> Acetate + NADH + H+ (R00710, EC 1.2.1.3). Catalysed by aldehyde dehydrogenase (NAD+): JNE38_07805.
Acetate <=> Acetyl-CoA. ATP + Acetate + CoA <=> AMP + Diphosphate + Acetyl-CoA (R00235, EC 6.2.1.1). Catalysed by acetyl-CoA synthetase: acsA (JNE38_11150), JNE38_13365, JNE38_25975.
Propanoyl-CoA + Acetyl-CoA <=> 2-Methylacetoacetyl-CoA. Propanoyl-CoA + Acetyl-CoA <=> CoA + 2-Methylacetoacetyl-CoA (R00927, EC 2.3.1.16). Catalysed by acetyl-CoA acyltransferase: JNE38_13470, JNE38_26625.
Acetaldehyde <=> Acetate. Acetaldehyde + NADP+ + H2O <=> Acetate + NADPH + H+ (R00711, EC 1.2.1.-). Catalysed by aldehyde dehydrogenase: JNE38_29665.
Malonyl-CoA <=> Dodecanoyl-[acyl-carrier protein]. Malonyl-CoA + Acetyl-CoA <=> Dodecanoyl-[acyl-carrier protein] (R11671). Catalysed by 3-oxoacyl-[acyl-carrier protein] reductase: JNE38_04115, JNE38_06315, JNE38_07735, fabG (JNE38_08250), JNE38_10315, JNE38_10350, JNE38_13070, JNE38_13490, JNE38_16175, JNE38_16210, JNE38_17550, fabG (JNE38_18170), JNE38_20020, JNE38_29640, JNE38_30200; enoyl-[acyl-carrier protein] reductase I: fabI (JNE38_20925); [acyl-carrier-protein] S-malonyltransferase: fabD.
Oxaloacetate <=> Phosphoenolpyruvate. ATP + Oxaloacetate <=> ADP + Phosphoenolpyruvate + CO2 (R00341, EC 4.1.1.49). Catalysed by phosphoenolpyruvate carboxykinase (ATP): pckA (JNE38_26420).
Phosphoenolpyruvate + Glycerone <=> Pyruvate + Glycerone phosphate (R01012, EC 2.7.1.121). Catalysed by phosphoenolpyruvate---glycerone phosphotransferase subunit DhaK: dhaK (JNE38_03995).
Pyruvate <=> Phosphoenolpyruvate. ATP + Pyruvate + H2O <=> AMP + Phosphoenolpyruvate + Orthophosphate (R00199, EC 2.7.9.2). Catalysed by pyruvate, water dikinase: JNE38_23540.
Pyruvate <=> Phosphoenolpyruvate. ATP + Pyruvate <=> ADP + Phosphoenolpyruvate (R00200, EC 2.7.1.40). Catalysed by pyruvate kinase: pyk (JNE38_07365).
Pyruvate <=> Acetyl-CoA. Pyruvate + CoA + NAD+ <=> Acetyl-CoA + CO2 + NADH + H+ (R00209, EC 1.2.1.104). Catalysed by pyruvate dehydrogenase E1 component subunit alpha: pdhA (JNE38_17260); pyruvate dehydrogenase E1 component subunit beta: JNE38_17255; dihydrolipoyl dehydrogenase: lpdA; pyruvate dehydrogenase E2 component (dihydrolipoyllysine-residue acetyltransferase): JNE38_14600, JNE38_17250.
Pyruvate <=> Acetyl-CoA. 2 Reduced ferredoxin + Acetyl-CoA + CO2 + 2 H+ <=> 2 Oxidized ferredoxin + Pyruvate + CoA (R01196, EC 1.2.7.11). Catalysed by 2-oxoglutarate/2-oxoacid ferredoxin oxidoreductase subunit alpha: JNE38_17480; 2-oxoglutarate/2-oxoacid ferredoxin oxidoreductase subunit beta: JNE38_17475.
4-Coumarate <=> 4-Hydroxystyrene. 4-Coumarate <=> 4-Hydroxystyrene + CO2 (R02952, EC 4.1.1.102). Catalysed by flavin prenyltransferase: JNE38_12755.
Sinapyl alcohol <=> Syringyl lignin (R03919, EC 1.11.1.21). Catalysed by catalase-peroxidase: katG (JNE38_20540).
Dopamine <=> 3,4-Dihydroxyphenylacetaldehyde. Dopamine + H2O + Oxygen <=> 3,4-Dihydroxyphenylacetaldehyde + Ammonia + Hydrogen peroxide (R04300, EC 1.4.3.21, 1.4.3.4). Catalysed by monoamine oxidase: JNE38_14535, JNE38_23595; primary-amine oxidase: tynA (JNE38_23305).
L-Tyrosine <=> 3-(4-Hydroxyphenyl)pyruvate. L-Tyrosine + H2O + Oxygen <=> 3-(4-Hydroxyphenyl)pyruvate + Ammonia + Hydrogen peroxide (R00729, EC 1.4.3.2). Catalysed by L-amino-acid oxidase: JNE38_14535.
L-Tyrosine <=> 3-(4-Hydroxyphenyl)pyruvate. L-Tyrosine + 2-Oxoglutarate <=> 3-(4-Hydroxyphenyl)pyruvate + L-Glutamate (R00734, EC 2.6.1.9). Catalysed by histidinol-phosphate aminotransferase: JNE38_04530, JNE38_12830.
Coniferyl alcohol <=> Guaiacyl lignin (R02596, EC 1.11.1.21). Catalysed by catalase-peroxidase: katG.
4-Coumaryl alcohol <=> p-Hydroxyphenyl lignin (R04007, EC 1.11.1.21). Catalysed by catalase-peroxidase: katG.
Dimethylallyl diphosphate <=> tRNA containing 6-isopentenyladenosine. Dimethylallyl diphosphate + tRNA adenine <=> Diphosphate + tRNA containing 6-isopentenyladenosine (R01122, EC 2.5.1.75). Catalysed by tRNA dimethylallyltransferase: miaA (JNE38_17395).
Dimethylallyl diphosphate <=> 1-Hydroxy-2-methyl-2-butenyl 4-diphosphate. Dimethylallyl diphosphate + 2 Oxidized ferredoxin + H2O <=> 1-Hydroxy-2-methyl-2-butenyl 4-diphosphate + 2 Reduced ferredoxin + 2 H+ (R08210, EC 1.17.7.4). Catalysed by 4-hydroxy-3-methylbut-2-en-1-yl diphosphate reductase: JNE38_26730.
Chorismate <=> 3-[(1-Carboxyvinyl)oxy]benzoate. Chorismate <=> 3-[(1-Carboxyvinyl)oxy]benzoate + H2O (R10666, EC 4.2.1.151). Catalysed by chorismate dehydratase: JNE38_12760.
3-[(1-Carboxyvinyl)oxy]benzoate <=> 6-Amino-6-deoxyfutalosine. S-Adenosyl-L-methionine + 3-[(1-Carboxyvinyl)oxy]benzoate + H2O <=> 6-Amino-6-deoxyfutalosine + L-Methionine + HCO3- (R10667, EC 2.5.1.120). Catalysed by aminodeoxyfutalosine synthase: mqnE (JNE38_25725).
Dehypoxanthine futalosine <=> Cyclic dehypoxanthine futalosine. Dehypoxanthine futalosine + S-Adenosyl-L-methionine <=> Cyclic dehypoxanthine futalosine + 5'-Deoxyadenosine + L-Methionine (R08588, EC 1.21.98.1). Catalysed by cyclic dehypoxanthinyl futalosine synthase: mqnC (JNE38_08765).
Cyclic dehypoxanthine futalosine <=> 1,4-Dihydroxy-6-naphthoate. Cyclic dehypoxanthine futalosine <=> 1,4-Dihydroxy-6-naphthoate + Glycerone (R08589, EC 4.1.99.29). Catalysed by 5,8-dihydroxy-2-naphthoate synthase: JNE38_04595.
Menaquinone <=> Menaquinol. Menaquinone + H+ + NADH <=> Menaquinol + NAD+ (R02964, EC 1.6.5.2). Catalysed by NAD(P)H dehydrogenase (quinone): JNE38_11115, JNE38_30185; NAD(P)H dehydrogenase (quinone): wrbA (JNE38_23615).
Futalosine <=> Dehypoxanthine futalosine. Futalosine + H2O <=> Dehypoxanthine futalosine + Hypoxanthine (R08587, EC 3.2.2.26). Catalysed by futalosine hydrolase: JNE38_04590.
Phenazine-1-carboxylate <=> 1-Hydroxyphenazine. Phenazine-1-carboxylate + NADH + Oxygen + H+ <=> 1-Hydroxyphenazine + NAD+ + CO2 + H2O (R11578, EC 1.14.13.218). Catalysed by 5-methylphenazine-1-carboxylate 1-monooxygenase: JNE38_15130.
Phylloquinol <=> Phylloquinone. Phylloquinone + NADH + H+ <=> Phylloquinol + NAD+ (R03816, EC 1.6.5.2). Catalysed by NAD(P)H dehydrogenase (quinone): JNE38_11115, JNE38_30185; NAD(P)H dehydrogenase (quinone): wrbA.
L-Valine <=> 3-Methyl-2-oxobutanoic acid. L-Valine + H2O + NAD+ <=> 3-Methyl-2-oxobutanoic acid + Ammonia + NADH + H+ (R01434, EC 1.4.1.9). Catalysed by leucine dehydrogenase: JNE38_12250.
L-Isoleucine <=> (S)-3-Methyl-2-oxopentanoic acid. L-Isoleucine + NAD+ + H2O <=> (S)-3-Methyl-2-oxopentanoic acid + Ammonia + NADH + H+ (R02196, EC 1.4.1.9). Catalysed by leucine dehydrogenase: JNE38_12250.
2-Oxoglutarate <=> Succinyl-CoA. 2 Reduced ferredoxin + Succinyl-CoA + CO2 + 2 H+ <=> 2 Oxidized ferredoxin + 2-Oxoglutarate + CoA (R01197, EC 1.2.7.11, 1.2.7.3). Catalysed by 2-oxoglutarate/2-oxoacid ferredoxin oxidoreductase subunit alpha: JNE38_17480; 2-oxoglutarate/2-oxoacid ferredoxin oxidoreductase subunit beta: JNE38_17475.
2-Oxoglutarate <=> Succinyl-CoA. 2-Oxoglutarate + CoA + NAD+ <=> Succinyl-CoA + CO2 + NADH + H+ (R08549, EC 1.2.1.105). Catalysed by dihydrolipoyl dehydrogenase: lpdA.
L-Glutamate <=> 2-Oxoglutarate. 2 L-Glutamate + NADP+ <=> L-Glutamine + 2-Oxoglutarate + NADPH + H+ (R00114, EC 1.4.1.13). Catalysed by glutamate synthase (NADPH) large chain: gltB (JNE38_14295).
L-Glutamate <=> L-Glutamyl 5-phosphate. ATP + L-Glutamate <=> ADP + L-Glutamyl 5-phosphate (R00239, EC 2.7.2.11). Catalysed by glutamate 5-kinase: JNE38_26660.
L-Glutamate <=> N-Acetyl-L-glutamate. Acetyl-CoA + L-Glutamate <=> CoA + N-Acetyl-L-glutamate (R00259, EC 2.3.1.1). Catalysed by amino-acid N-acetyltransferase: JNE38_22865; N-acetylglutamate synthase: JNE38_23430.
N-Acetyl-L-glutamate <=> N-Acetyl-L-glutamate 5-phosphate. ATP + N-Acetyl-L-glutamate <=> ADP + N-Acetyl-L-glutamate 5-phosphate (R02649, EC 2.7.2.8). Catalysed by acetylglutamate kinase: argB (JNE38_28245).
L-Glutamate + L-Aspartate 4-semialdehyde <=> 2-Oxoglutarate + L-2,4-Diaminobutanoate (R06977, EC 2.6.1.76). Catalysed by diaminobutyrate-2-oxoglutarate transaminase: ectB (JNE38_24530).
Uroporphyrinogen I <=> Coproporphyrinogen I. Uroporphyrinogen I <=> Coproporphyrinogen I + 4 CO2 (R04972, EC 4.1.1.37). Catalysed by uroporphyrinogen decarboxylase: hemE.
Coproporphyrinogen III <=> Coproporphyrin III. Coproporphyrinogen III + 3 Oxygen <=> Coproporphyrin III + 3 Hydrogen peroxide (R04178, EC 1.3.3.15). Catalysed by protoporphyrinogen/coproporphyrinogen III oxidase: hemY.
Heme <=> Heme O. Heme + H2O + trans,trans-Farnesyl diphosphate <=> Heme O + Diphosphate (R07411, EC 2.5.1.141). Catalysed by heme o synthase: cyoE (JNE38_26995).
Heme O <=> Heme A. Heme O + H2O + 2 Acceptor <=> Heme A + 2 Reduced acceptor (R07412, EC 1.17.99.9). Catalysed by heme a synthase: JNE38_26990.
Heme <=> 5-Oxo-delta-bilirubin. Heme + 5 Reduced acceptor + 4 Oxygen <=> 5-Oxo-delta-bilirubin + Fe2+ + Formaldehyde + 5 Acceptor + 4 H2O (R10468, EC 1.14.99.48). Catalysed by heme oxygenase (staphylobilin-producing): JNE38_22715.
3-Phospho-D-glycerate <=> 3-Phospho-D-glyceroyl phosphate. ATP + 3-Phospho-D-glycerate <=> ADP + 3-Phospho-D-glyceroyl phosphate (R01512, EC 2.7.2.3). Catalysed by phosphoglycerate kinase: JNE38_27880.
3-Phospho-D-glycerate <=> 3-Phosphonooxypyruvate. 3-Phospho-D-glycerate + NAD+ <=> 3-Phosphonooxypyruvate + NADH + H+ (R01513, EC 1.1.1.95). Catalysed by D-3-phosphoglycerate dehydrogenase / 2-oxoglutarate reductase: JNE38_12530, JNE38_24920.
L-Serine <=> Pyruvate. L-Serine <=> Pyruvate + Ammonia (R00220, EC 4.3.1.17, 4.3.1.19). Catalysed by L-serine dehydratase: JNE38_15805, sdaAA (JNE38_18780), sdaAB (JNE38_18785); threonine dehydratase: ilvA (JNE38_04695), JNE38_19015, JNE38_24570.
L-Serine <=> O-Phospho-L-serine. O-Phospho-L-serine + H2O <=> L-Serine + Orthophosphate (R00582, EC 3.1.3.3). Catalysed by phosphoserine phosphatase: JNE38_20465.
L-Cystathionine <=> L-Cysteine. L-Cystathionine + H2O <=> L-Cysteine + Ammonia + 2-Oxobutanoate (R01001, EC 4.4.1.1). Catalysed by cystathionine gamma-lyase / homocysteine desulfhydrase: JNE38_25755.
L-Cystathionine <=> L-Homocysteine. L-Cystathionine + H2O <=> L-Homocysteine + Ammonia + Pyruvate (R01286, EC 4.4.1.13). Catalysed by cysteine-S-conjugate beta-lyase: JNE38_19670; cysteine-S-conjugate beta-lyase: JNE38_07560, JNE38_11745.
L-Homocysteine <=> L-Methionine. 5-Methyltetrahydrofolate + L-Homocysteine <=> Tetrahydrofolate + L-Methionine (R00946, EC 2.1.1.13). Catalysed by 5-methyltetrahydrofolate--homocysteine methyltransferase: metH (JNE38_11545); methionine synthase / methylenetetrahydrofolate reductase (NADH): JNE38_11550.
2-(2'-Methylthio)ethylmalic acid <=> 3-(2'-Methylthio)ethylmalic acid (R08620, EC 4.2.1.170). Catalysed by 3-isopropylmalate/(R)-2-methylmalate dehydratase large subunit: leuC.
2-Oxo-5-methylthiopentanoic acid <=> Homomethionine. 2-Oxo-5-methylthiopentanoic acid + L-Amino acid <=> Homomethionine + 2-Oxo acid (R08622, EC 2.6.1.-). Catalysed by branched-chain amino acid aminotransferase: JNE38_08665.
D-Glycerate <=> 2-Phospho-D-glycerate. D-Glycerate + ATP <=> 2-Phospho-D-glycerate + ADP (R08572, EC 2.7.1.165). Catalysed by glycerate 2-kinase: JNE38_02390.
2-Phospho-D-glycerate <=> Phosphoenolpyruvate. 2-Phospho-D-glycerate <=> Phosphoenolpyruvate + H2O (R00658, EC 4.2.1.11). Catalysed by enolase 1/2/3: eno (JNE38_27865).
2-Phospho-D-glycerate <=> 3-Phospho-D-glycerate (R01518, EC 5.4.2.11, 5.4.2.12). Catalysed by 2,3-bisphosphoglycerate-dependent phosphoglycerate mutase: JNE38_04635, JNE38_10780; 2,3-bisphosphoglycerate-independent phosphoglycerate mutase: JNE38_27870; 2,3-bisphosphoglycerate-dependent phosphoglycerate mutase: JNE38_21620.
Ammonia <=> Carbamoyl phosphate. ATP + Ammonia + HCO3- <=> ADP + Carbamoyl phosphate + H2O (R00150, EC 2.7.2.2). Catalysed by carbamate kinase: arcC (JNE38_23385).
Ammonia <=> L-Glutamine. L-Glutamine + H2O <=> L-Glutamate + Ammonia (R00256, EC 3.5.1.2, 6.3.5.5). Catalysed by glutaminase: glsA (JNE38_11750); carbamoyl-phosphate synthase large subunit: carB; carbamoyl-phosphate synthase small subunit: carA, JNE38_28235; phosphoribosylformylglycinamidine synthase subunit PurQ / glutaminase: purQ (JNE38_03355).
L-Proline <=> (S)-1-Pyrroline-5-carboxylate. L-Proline + NAD+ <=> (S)-1-Pyrroline-5-carboxylate + NADH + H+ (R01248, EC 1.5.1.2). Catalysed by pyrroline-5-carboxylate reductase: proC (JNE38_26670).
L-Proline <=> (S)-1-Pyrroline-5-carboxylate. L-Proline + NADP+ <=> (S)-1-Pyrroline-5-carboxylate + NADPH + H+ (R01251, EC 1.5.1.2). Catalysed by pyrroline-5-carboxylate reductase: proC.
L-Proline <=> (S)-1-Pyrroline-5-carboxylate. L-Proline + Quinone <=> (S)-1-Pyrroline-5-carboxylate + Hydroquinone (R01253, EC 1.5.5.2). Catalysed by proline dehydrogenase: JNE38_04480, JNE38_27250.
ATP + Glycerol <=> ADP + sn-Glycerol 3-phosphate (R00847, EC 2.7.1.30). Catalysed by glycerol kinase: glpK (JNE38_15255).
Links Glycerol and Glycerone. Glycerol + NAD+ <=> Glycerone + NADH + H+ (R01034, EC 1.1.1.6). Catalysed by glycerol dehydrogenase: JNE38_04535.
Links D-Glyceraldehyde and D-Glycerate. D-Glyceraldehyde + NAD+ + H2O <=> D-Glycerate + NADH + H+ (R01752, EC 1.2.1.3). Catalysed by aldehyde dehydrogenase (NAD+): JNE38_07805.
Links Triacylglycerol and 1,2-Diacyl-sn-glycerol. Triacylglycerol + H2O <=> 1,2-Diacyl-sn-glycerol + Fatty acid (R02250, EC 3.1.1.3). Catalysed by triacylglycerol lipase: JNE38_15910, JNE38_15915.
CDP-diacylglycerol <=> Phosphatidylserine. CDP-diacylglycerol + L-Serine <=> CMP + Phosphatidylserine (R01800, EC 2.7.8.8). Catalysed by CDP-diacylglycerol---serine O-phosphatidyltransferase: pssA (JNE38_01275).
Phosphatidylserine <=> Phosphatidylethanolamine. Phosphatidylserine <=> Phosphatidylethanolamine + CO2 (R02055, EC 4.1.1.65). Catalysed by phosphatidylserine decarboxylase: psd (JNE38_03630).
Phosphatidate <=> CDP-diacylglycerol. CTP + Phosphatidate <=> Diphosphate + CDP-diacylglycerol (R01799, EC 2.7.7.41). Catalysed by phosphatidate cytidylyltransferase: JNE38_17745.
Phosphatidate <=> 1-Acyl-sn-glycerol 3-phosphate. Phosphatidate + CoA <=> 1-Acyl-sn-glycerol 3-phosphate + Acyl-CoA (R02241, EC 2.3.1.51). Catalysed by 1-acyl-sn-glycerol-3-phosphate acyltransferase: JNE38_12630.
